One subsystem of AGORA2 Enterococcus faecalis B1719, a genome-scale metabolic model of Enterococcus faecalis B1719, version 2.01: 6 reactions and 7 genes.

reaction | equation | compartment | EC | gene rule | PMID
Alanine glyoxylate aminotransferase (irreversible) | L-alanine + glyoxylate => Glycine + Pyruvate | cytosol | 2.6.1.44 | S9I_RS18385 and S9I_RS18385 | -
Alanine Racemase | L-alanine <=> D-alanine | cytosol | 5.1.1.1 | 1157350.3.837.peg | -
D-alanine--D-alanine ligase (EC 6.3.2.4) | 2 D-alanine + ATP => ADP + D-Alanyl-D-alanine + H+ + phosphate | cytosol | 6.3.2.4 | - | -
Argininosuccinate Lyase | N(omega)-(L-Arginino)succinate <=> L-arginine + Fumarate | cytosol | 4.3.2.1 | 1157350.3.2228_25.peg | -
L-Asparagine Amidohydrolase / Cyanoamino Acid Metabolism / Nitrogen Metabolism Ec:3.5.1.1 Ec:3.5.1.38 | L-asparagine + H2O => L-aspartate + Ammonium | cytosol | 3.5.1.38 | 1157350.3.1142_15.peg | -
Aspartate Transaminase | 2-Oxoglutarate + L-aspartate <=> L-glutamate + Oxaloacetate | cytosol | 2.6.1.1 | 1157350.3.157.peg or 1157350.3.2238.peg or 1157350.3.878.peg | -

Subsystem: Alanine and aspartate metabolism